Glyoxylate and dicarboxylate metabolism in Hallella bergensis
Subsystem of 242750.0 (lanl/friendlyNets), a genome-scale metabolic model of Hallella bergensis. It holds 3 reactions and 4 genes.
The model file names no subsystems; reactions are grouped by the subsystem or pathway that their identifiers have in BiGG, VMH, KEGG or MetaCyc, so a group may be only a fragment of its pathway.

- 4-Hydroxy-2-oxoglutarate ⇌ Glyoxalate + Pyruvate in the cytosol. 4-hydroxy-2-oxoglutarate glyoxylate-lyase (pyruvate-forming) (EC 4.1.3.16, 4.1.3.42), encoded by EFA44975.1 and EFA44975.1.
- H2O + 10-Formyltetrahydrofolate → Formate + H+ + Tetrahydrofolate in the cytosol. 10-Formyltetrahydrofolate amidohydrolase (EC 3.5.1.10), encoded by EFA44791.1.
- 2-Phosphoglycolate + H2O → Glycolate + Phosphate in the cytosol. 2-Phosphoglycolate phosphohydrolase (EC 3.1.3.18), encoded by EFA44885.1 or EFA43817.1.